Path2Models BMID000000140521: Glycerophospholipid metabolism
Organism: Tepidanaerobacter acetatoxydans (strain DSM 21804 / JCM 16047 / Re1)
9 reactions and 9 genes.
The model assigns no subsystems; reactions are grouped by the KEGG pathway of their KEGG reaction, so a group may be only a fragment of its pathway. Arrows are two-way because the pipeline did not curate directions.

1. CTP:phosphatidate cytidyltransferase (MNXR5890_i), EC 2.7.7.41
   H(+) + diphosphate(3-) + a CDP-diacylglycerol <=> H(+) + a 1,2-diacylglycerol-3-phosphate + CTP(3-)  (intracellular)
   Genes: TepRe1_1259

2. acyl-CoA:1-acyl-sn-glycerol-3-phosphate 2-O-acyltransferase (MNXR7806_i), EC 2.3.1.51
   a 1,2-diacylglycerol-3-phosphate + CoA <=> 1-acyl-sn-glycerol 3-phosphate + acyl-CoA  (intracellular)
   Genes: TepRe1_0158 or TepRe1_1343

3. acyl-CoA:sn-glycerol-3-phosphate 1-O-acyltransferase (MNXR6027_i), EC 2.3.1.15
   CoA + 1-acyl-sn-glycerol 3-phosphate <=> acyl-CoA + sn-glycerol 3-phosphate(2-)  (intracellular)
   Genes: TepRe1_0567 or TepRe1_1186

4. sn-Glycerol-3-phosphate:NAD+ 2-oxidoreductase (MNXR2438_i), EC 1.1.1.261, 1.1.1.8, 1.1.1.94
   H(+) + NADH(2-) + glycerone phosphate <=> sn-glycerol 3-phosphate(2-) + NAD(+)  (intracellular)
   Genes: TepRe1_1160

5. sn-Glycerol-3-phosphate:NADP+ 2-oxidoreductase (MNXR2439_i), EC 1.1.1.261, 1.1.1.94
   H(+) + NADPH + glycerone phosphate <=> NADP(+) + sn-glycerol 3-phosphate(2-)  (intracellular)
   Genes: TepRe1_1160

6. sn-Glycerol-3-phosphate:(acceptor) 2-oxidoreductase (MNXR55514_i), EC 1.1.5.3, 1.1.99.5
   H(+) + sn-glycerol 3-phosphate(2-) + FAD <=> H(+) + FADH2 + glycerone phosphate  (intracellular)
   Genes: TepRe1_0572 or TepRe1_2216

7. ATP:1,2-diacylglycerol 3-phosphotransferase (MNXR1417_i), EC 2.7.1.107
   H(+) + a 1,2-diacylglycerol-3-phosphate + ADP <=> ATP + 1,2-diacyl-sn-glycerol  (intracellular)
   Genes: TepRe1_1113

8. 1,2-diacyl-sn-glycerol 3-phosphate phosphohydrolase (MNXR4097_i), EC 3.1.3.4, 3.1.3.81
   1,2-diacyl-sn-glycerol + phosphate <=> a 1,2-diacylglycerol-3-phosphate + H2O  (intracellular)
   Genes: TepRe1_1113

9. CTP:1,2-diacyl-sn-glycerol 3-phosphotransferase (MNXR61271_i), EC 2.7.1.174
   H(+) + a 1,2-diacylglycerol-3-phosphate + CDP <=> 1,2-diacyl-sn-glycerol + CTP(3-)  (intracellular)
   Genes: TepRe1_1113